acetate and ATP formation from acetyl-CoA I in an organism or community that the file does not name
Subsystem of C_scindens_ATCC35704 (cumbof/muODE), a genome-scale metabolic model of an organism or community that the file does not name. It holds 3 reactions and 2 genes.

1. acetyl-CoA:phosphate acetyltransferase (rxn00173_c0), EC 2.3.1.8
   Phosphate + Acetyl-CoA ⇌ CoA + Acetylphosphate  (cytosol)
   Genes: CP036170_1_2849
   KEGG R00230; MetaNetX MNXR103319

2. ATP:acetate phosphotransferase (rxn00225_c0), EC 2.7.2.1
   ATP + Acetate ⇌ ADP + Acetylphosphate  (cytosol)
   Genes: CP036170_1_2850
   KEGG R00315; MetaNetX MNXR95269

3. ATP:propanoate phosphotransferase (rxn00985_c0), EC 2.7.2.15, 2.7.2.1
   ATP + Propionate ⇌ ADP + Propionyl phosphate  (cytosol)
   Genes: CP036170_1_2850
   KEGG R01353; MetaNetX MNXR106946